One subsystem of 2702.471 (emmamglass/bacterialvaginosis_interactions), a genome-scale metabolic model of Gardnerella vaginalis: 4 reactions and 6 genes.
The model file names no subsystems; reactions are grouped by the subsystem or pathway that their identifiers have in BiGG, VMH, KEGG or MetaCyc, so a group may be only a fragment of its pathway.
The model names genes by KEGG entries, such as gva:HMPREF0424_0678. These are probably homologs, not this organism's own genes.

- Glycerol-3-phosphate + H2O → Glycerol + Phosphate in the cytosol. Sn-Glycerol-3-Phosphate Phosphohydrolase (EC 3.1.3.21), encoded by gva:HMPREF0424_0678 or gom:D7316_01316.
- Phosphatidylglycerol + Diglucosyl-diacylglycerol ⇌ Glycerophosphoglycoglycerolipid + 1,2-Diacyl-sn-glycerol in the cytosol. Phosphatidylglycerol:Membrane-Derived-Oligosaccharide-D-Glucose Glycerophosphotransferase (EC 2.7.8.20), encoded by ehl:EHLA_0222.
- 1,2-Diacyl-sn-glycerol + ATP ⇌ 1,2-diacyl-sn-glycerol 3-phosphate + ADP + H+ in the cytosol. ATP:1,2-diacylglycerol 3-phosphotransferase (EC 2.7.1.107), encoded by apr:Apre_0330 or bado:BBMN23_0398.
- UDP-glucose + 1,2-Diacyl-sn-glycerol ⇌ Glcbeta1->3acyl2Gro + UDP in the cytosol. UDPglucose:1,2-diacylglycerol 3-D-glucosyltransferase (EC 2.4.1.157, 2.4.1.336), encoded by gvg:HMPREF0421_20434.

Subsystem: Glycerolipid metabolism